One subsystem of Generated by homology with MetaCyc database (JunGeng/Microbiota-D3), a genome-scale metabolic model of Parabacteroides distasonis ATCC 8503: 6 reactions and 8 genes.

- L-aspartate 4-semialdehyde + pyruvate -> (2S,4S)-4-hydroxy-2,3,4,5-tetrahydrodipicolinate + H+ + H2O in the system. 4-hydroxy-tetrahydrodipicolinate synthase (EC 4.3.3.7), encoded by dapA [WP_005857419.1]. PMID 20503968.
- L,L-diaminopimelate <-> meso-diaminopimelate in the system. diaminopimelate epimerase (EC 5.1.1.7), encoded by WP_011965968.1.
- meso-diaminopimelate + H+ -> CO2 + L-lysine in the system. diaminopimelate decarboxylase (EC 4.1.1.20), encoded by WP_008780094.1.
- ATP + L-aspartate -> ADP + L-aspartyl-4-phosphate in the system. aspartate kinase;aspartokinase (EC 2.7.2.4), encoded by FQN59_RS02560 [WP_005854548.1] or thrA [WP_005861780.1] or WP_008779450.1.
- L-aspartate 4-semialdehyde + NADP+ + phosphate <-> L-aspartyl-4-phosphate + NADPH + H+ in the system. aspartate semialdehyde dehydrogenase;aspartate-beta-semialdehyde dehydrogenase;aspartate-semialdehyde dehydrogenase (EC 1.2.1.11), encoded by FQN59_RS09000 [WP_005859941.1].
- 2-oxoglutarate + L,L-diaminopimelate <-> (S)-2,3,4,5-tetrahydrodipicolinate + L-glutamate + H+ + H2O in the system. L,L-diaminopimelate aminotransferase (EC 2.6.1.83), encoded by WP_011965967.1.

Genes: dapA, WP_011965968.1, WP_008780094.1, FQN59_RS02560, thrA, WP_008779450.1, FQN59_RS09000, WP_011965967.1

Subsystem: L-lysine biosynthesis VI